Glycine, serine and threonine metabolism in an organism or community that the file does not name
Subsystem of bin52.mdl (vicru93/Community-scale-metabolic-modelling-in-AD), a genome-scale metabolic model of an organism or community that the file does not name. It holds 24 reactions and 59 genes.
The model file names no subsystems; reactions are grouped by the subsystem or pathway that their identifiers have in BiGG, VMH, KEGG or MetaCyc, so a group may be only a fragment of its pathway.

1. ATP:(R)-glycerate 3-phosphotransferase (rxn01102_c0), EC 2.7.1.31
   ATP + Glycerate → ADP + H+ + 3-Phosphoglycerate  (cytosol)
   Genes: bin52_SPAdes_re-assembly_contigs.fa_assembly.RAST.CDS.1306_mRNA and bin52_SPAdes_re-assembly_contigs.fa_assembly.RAST.CDS.1306

2. 3-Phospho-D-glycerate:NAD+ 2-oxidoreductase (rxn01101_c0), EC 1.1.1.95
   NAD + 3-Phosphoglycerate ⇌ NADH + H+ + 3-Phosphonooxypyruvate  (cytosol)
   Genes: bin52_SPAdes_re-assembly_contigs.fa_assembly.RAST.CDS.87_mRNA and bin52_SPAdes_re-assembly_contigs.fa_assembly.RAST.CDS.761_mRNA and bin52_SPAdes_re-assembly_contigs.fa_assembly.RAST.CDS.761 and bin52_SPAdes_re-assembly_contigs.fa_assembly.RAST.CDS.196 and bin52_SPAdes_re-assembly_contigs.fa_assembly.RAST.CDS.215 and bin52_SPAdes_re-assembly_contigs.fa_assembly.RAST.CDS.87 and bin52_SPAdes_re-assembly_contigs.fa_assembly.RAST.CDS.136 and bin52_SPAdes_re-assembly_contigs.fa_assembly.RAST.CDS.196_mRNA and bin52_SPAdes_re-assembly_contigs.fa_assembly.RAST.CDS.172_mRNA and bin52_SPAdes_re-assembly_contigs.fa_assembly.RAST.CDS.136_mRNA and bin52_SPAdes_re-assembly_contigs.fa_assembly.RAST.CDS.172 and bin52_SPAdes_re-assembly_contigs.fa_assembly.RAST.CDS.215_mRNA

3. Sarcosine:oxygen oxidoreductase (demethylating) (rxn00433_c0), EC 1.5.3.1
   H2O + O2 + Sarcosine → H2O2 + Glycine + Formaldehyde  (cytosol)
   Genes: bin52_SPAdes_re-assembly_contigs.fa_assembly.RAST.CDS.1532_mRNA and bin52_SPAdes_re-assembly_contigs.fa_assembly.RAST.CDS.1532

4. 5,10-Methylenetetrahydrofolate:glycine hydroxymethyltransferase (rxn00692_c0), EC 2.1.2.1
   H2O + Glycine + 5-10-Methylenetetrahydrofolate ⇌ L-Serine + Tetrahydrofolate  (cytosol)
   Genes: bin52_SPAdes_re-assembly_contigs.fa_assembly.RAST.CDS.1896 and bin52_SPAdes_re-assembly_contigs.fa_assembly.RAST.CDS.1896_mRNA

5. L-serine ammonia-lyase (rxn00165_c0), EC 4.3.1.17, 4.3.1.19
   L-Serine → NH3 + Pyruvate  (cytosol)
   Genes: bin52_SPAdes_re-assembly_contigs.fa_assembly.RAST.CDS.1059 or (bin52_SPAdes_re-assembly_contigs.fa_assembly.RAST.CDS.399_mRNA and bin52_SPAdes_re-assembly_contigs.fa_assembly.RAST.CDS.399)

6. L-Serine:pyruvate aminotransferase (rxn00422_c0), EC 2.6.1.51
   Pyruvate + L-Serine ⇌ L-Alanine + Hydroxypyruvate  (cytosol)
   Genes: bin52_SPAdes_re-assembly_contigs.fa_assembly.RAST.CDS.626_mRNA and bin52_SPAdes_re-assembly_contigs.fa_assembly.RAST.CDS.626

7. L-serine hydro-lyase [adding 1-C-(indol-3-yl)glycerol 3-phosphate; L-tryptophan and glyceraldehyde-3-phosphate-forming] (rxn01964_c0), EC 4.2.1.20
   L-Serine + Indoleglycerol phosphate → H2O + L-Tryptophan + Glyceraldehyde3-phosphate  (cytosol)
   Genes: bin52_SPAdes_re-assembly_contigs.fa_assembly.RAST.CDS.993 and bin52_SPAdes_re-assembly_contigs.fa_assembly.RAST.CDS.993_mRNA

8. S-aminomethyldihydrolipoylprotein:(6S)-tetrahydrofolate aminomethyltransferase (ammonia-forming) (rxn06600_c0), EC 2.1.2.10
   Tetrahydrofolate + S-Aminomethyldihydrolipoylprotein → NH3 + 5-10-Methylenetetrahydrofolate + Dihydrolipolprotein  (cytosol)
   Genes: bin52_SPAdes_re-assembly_contigs.fa_assembly.RAST.CDS.79_mRNA and bin52_SPAdes_re-assembly_contigs.fa_assembly.RAST.CDS.79 and bin52_SPAdes_re-assembly_contigs.fa_assembly.RAST.CDS.78 and bin52_SPAdes_re-assembly_contigs.fa_assembly.RAST.CDS.78_mRNA

9. dihydrolipoylprotein:NAD+ oxidoreductase (rxn06493_c0), EC 1.8.1.4
   NAD + Dihydrolipolprotein ⇌ NADH + H+ + Lipoylprotein  (cytosol)
   Genes: bin52_SPAdes_re-assembly_contigs.fa_assembly.RAST.CDS.285 and bin52_SPAdes_re-assembly_contigs.fa_assembly.RAST.CDS.285_mRNA

10. glycine:lipoylprotein oxidoreductase (decarboxylating and acceptor-aminomethylating) (rxn06377_c0), EC 1.4.4.2
   Glycine + H+ + Lipoylprotein → CO2 + S-Aminomethyldihydrolipoylprotein  (cytosol)
   Genes: (bin52_SPAdes_re-assembly_contigs.fa_assembly.RAST.CDS.81 and bin52_SPAdes_re-assembly_contigs.fa_assembly.RAST.CDS.81_mRNA) or (bin52_SPAdes_re-assembly_contigs.fa_assembly.RAST.CDS.80_mRNA and bin52_SPAdes_re-assembly_contigs.fa_assembly.RAST.CDS.80)

11. L-threonine acetaldehyde-lyase (glycine-forming) (rxn00541_c0), EC 4.1.2.5
   L-Threonine ⇌ Glycine + Acetaldehyde  (cytosol)
   Genes: bin52_SPAdes_re-assembly_contigs.fa_assembly.RAST.CDS.1392_mRNA and bin52_SPAdes_re-assembly_contigs.fa_assembly.RAST.CDS.1392

12. L-Allothreonine acetaldehyde-lyase (rxn04142_c0), EC 4.1.2.49, 4.1.2.5, 4.1.2.48
   L-Allothreonine ⇌ Glycine + Acetaldehyde  (cytosol)
   Genes: bin52_SPAdes_re-assembly_contigs.fa_assembly.RAST.CDS.1392_mRNA and bin52_SPAdes_re-assembly_contigs.fa_assembly.RAST.CDS.1392

13. Acetyl-CoA:glycine C-acetyltransferase (rxn00274_c0), EC 2.3.1.29
   Acetyl-CoA + Glycine → CoA + L-2-Amino-acetoacetate  (cytosol)
   Genes: bin52_SPAdes_re-assembly_contigs.fa_assembly.RAST.CDS.440 and bin52_SPAdes_re-assembly_contigs.fa_assembly.RAST.CDS.440_mRNA

14. L-Threonine:NAD+ oxidoreductase (rxn01068_c0), EC 1.1.1.103
   NAD + L-Threonine ⇌ NADH + H+ + L-2-Amino-acetoacetate  (cytosol)
   Genes: bin52_SPAdes_re-assembly_contigs.fa_assembly.RAST.CDS.237

15. Succinyl-CoA:glycine C-succinyl-transferase(decarboxylating) (rxn00599_c0), EC 2.3.1.37
   Glycine + H+ + Succinyl-CoA → CoA + CO2 + 5-Aminolevulinate  (cytosol)

16. L-Homoserine:NAD+ oxidoreductase (rxn01301_c0), EC 1.1.1.3
   NAD + L-Homoserine ⇌ NADH + H+ + L-Aspartate4-semialdehyde  (cytosol)
   Genes: bin52_SPAdes_re-assembly_contigs.fa_assembly.RAST.CDS.1912 and bin52_SPAdes_re-assembly_contigs.fa_assembly.RAST.CDS.558 and bin52_SPAdes_re-assembly_contigs.fa_assembly.RAST.CDS.1888 and bin52_SPAdes_re-assembly_contigs.fa_assembly.RAST.CDS.1892 and bin52_SPAdes_re-assembly_contigs.fa_assembly.RAST.CDS.1912_mRNA and bin52_SPAdes_re-assembly_contigs.fa_assembly.RAST.CDS.1229_mRNA and bin52_SPAdes_re-assembly_contigs.fa_assembly.RAST.CDS.558_mRNA and bin52_SPAdes_re-assembly_contigs.fa_assembly.RAST.CDS.1229 and bin52_SPAdes_re-assembly_contigs.fa_assembly.RAST.CDS.1888_mRNA and bin52_SPAdes_re-assembly_contigs.fa_assembly.RAST.CDS.1892_mRNA

17. L-Homoserine:NADP+ oxidoreductase (rxn01302_c0), EC 1.1.1.3
   NADP + L-Homoserine ⇌ NADPH + H+ + L-Aspartate4-semialdehyde  (cytosol)
   Genes: bin52_SPAdes_re-assembly_contigs.fa_assembly.RAST.CDS.1912 and bin52_SPAdes_re-assembly_contigs.fa_assembly.RAST.CDS.558 and bin52_SPAdes_re-assembly_contigs.fa_assembly.RAST.CDS.1888 and bin52_SPAdes_re-assembly_contigs.fa_assembly.RAST.CDS.1892 and bin52_SPAdes_re-assembly_contigs.fa_assembly.RAST.CDS.1912_mRNA and bin52_SPAdes_re-assembly_contigs.fa_assembly.RAST.CDS.1229_mRNA and bin52_SPAdes_re-assembly_contigs.fa_assembly.RAST.CDS.558_mRNA and bin52_SPAdes_re-assembly_contigs.fa_assembly.RAST.CDS.1229 and bin52_SPAdes_re-assembly_contigs.fa_assembly.RAST.CDS.1888_mRNA and bin52_SPAdes_re-assembly_contigs.fa_assembly.RAST.CDS.1892_mRNA

18. ATP:L-homoserine O-phosphotransferase (rxn01300_c0), EC 2.7.1.39
   ATP + L-Homoserine → ADP + H+ + O-Phospho-L-homoserine  (cytosol)
   Genes: bin52_SPAdes_re-assembly_contigs.fa_assembly.RAST.CDS.1746_mRNA and bin52_SPAdes_re-assembly_contigs.fa_assembly.RAST.CDS.1746

19. O-phospho-L-homoserine phosphate-lyase (adding water;L-threonine-forming) (rxn01069_c0), EC 4.2.99.2, 4.2.3.1
   H2O + O-Phospho-L-homoserine → Phosphate + L-Threonine  (cytosol)
   Genes: bin52_SPAdes_re-assembly_contigs.fa_assembly.RAST.CDS.1747 and bin52_SPAdes_re-assembly_contigs.fa_assembly.RAST.CDS.1747_mRNA

20. L-threonine ammonia-lyase (2-oxobutanoate-forming) (rxn00737_c0), EC 4.3.1.19
   L-Threonine → NH3 + 2-Oxobutyrate  (cytosol)
   Genes: bin52_SPAdes_re-assembly_contigs.fa_assembly.RAST.CDS.1059

21. D-serine ammonia-lyase (rxn00166_c0), EC 4.3.1.18
   D-Serine → NH3 + Pyruvate  (cytosol)
   Genes: bin52_SPAdes_re-assembly_contigs.fa_assembly.RAST.CDS.425_mRNA and bin52_SPAdes_re-assembly_contigs.fa_assembly.RAST.CDS.425

22. choline dehydrogenase (rxn10770_c0), EC 1.1.1.1
   NAD + Choline ⇌ NADH + H+ + Betaine aldehyde  (cytosol)
   Genes: bin52_SPAdes_re-assembly_contigs.fa_assembly.RAST.CDS.1616 and bin52_SPAdes_re-assembly_contigs.fa_assembly.RAST.CDS.1616_mRNA and bin52_SPAdes_re-assembly_contigs.fa_assembly.RAST.CDS.291

23. ATP:L-aspartate 4-phosphotransferase (rxn00337_c0), EC 2.7.2.4
   ATP + L-Aspartate → 4-Phospho-L-aspartate + ADP  (cytosol)

24. L-Aspartate-4-semialdehyde:NADP+ oxidoreductase (phosphorylating) (rxn01643_c0), EC 1.2.1.11
   NADPH + H+ + 4-Phospho-L-aspartate → NADP + Phosphate + L-Aspartate4-semialdehyde  (cytosol)